AGORA2 Bacillus toyonensis HuB4 10: Reactions with no subsystem
Organism: Bacillus toyonensis HuB4 10
26 reactions and 58 genes.

reaction | equation | compartment | EC | gene rule | PMID
ATPS4: ATP synthase (four protons for one ATP) | ADP [cytosol] + 4 H+ [extracellular space] + phosphate [cytosol] -> ATP [cytosol] + H2O [cytosol] + 3 H+ [cytosol] | several | 3.6.3.14 | unknown gene and Bacillus_toyonensis_HuB4_10__.RAST.CDS.4552 and Bacillus_toyonensis_HuB4_10__.RAST.CDS.4549 and Bacillus_toyonensis_HuB4_10__.RAST.CDS.4551 and (Bacillus_toyonensis_HuB4_10__.RAST.CDS.4556 or Bacillus_toyonensis_HuB4_10__.RAST.CDS.2588 or Bacillus_toyonensis_HuB4_10__.RAST.CDS.240 or Bacillus_toyonensis_HuB4_10__.RAST.CDS.4054) and unknown gene and Bacillus_toyonensis_HuB4_10__.RAST.CDS.4548 and Bacillus_toyonensis_HuB4_10__.RAST.CDS.4550 and unknown gene | -
CYTBD: cytochrome oxidase bd (ubiquinol-8: 2 protons) | 2 H+ [cytosol] + 0.5 O2 [cytosol] + Ubiquinol-8 [cytosol] -> H2O [cytosol] + 2 H+ [extracellular space] + Ubiquinone-8 [cytosol] | several | 1.10.3.14 | 1053210.3.1154_17.peg or 1053210.3.1155_19.peg or 1053210.3.4024_17.peg or 1053210.3.4025_19.peg or 1053210.3.4407_17.peg or 1053210.3.4408_19.peg | -
CYTB_B3: menaquinol oxidase (7:2 protons) | 4 H+ [cytosol] + Menaquinol 7 [cytosol] + 0.5 O2 [cytosol] -> H2O [cytosol] + 4 H+ [extracellular space] + Menaquinone 7 [cytosol] | several | 1.10.3.12 | Bacillus_toyonensis_HuB4_10__.RAST.CDS.4822 and Bacillus_toyonensis_HuB4_10__.RAST.CDS.4824 and Bacillus_toyonensis_HuB4_10__.RAST.CDS.4825 and Bacillus_toyonensis_HuB4_10__.RAST.CDS.4823 | -
CYOR3: Cytochrome-c reductase (menaquinol 7: 3 protons) | 2 Ferricytochrome c [cytosol] + H+ [cytosol] + Menaquinol 7 [cytosol] <-> 2 Ferrocytochrome C [cytosol] + 3 H+ [extracellular space] + Menaquinone 7 [cytosol] | several | 1.10.2.2 | Bacillus_toyonensis_HuB4_10__.RAST.CDS.783 and Bacillus_toyonensis_HuB4_10__.RAST.CDS.784 and Bacillus_toyonensis_HuB4_10__.RAST.CDS.785 | -
CYO1b: cytochrome-c oxidase (2 protons) | 2 Ferrocytochrome C + 2 H+ + 0.5 O2 -> 2 Ferricytochrome c + H2O | cytosol | 1.9.3.1 | Bacillus_toyonensis_HuB4_10__.RAST.CDS.3211 or Bacillus_toyonensis_HuB4_10__.RAST.CDS.3208 or Bacillus_toyonensis_HuB4_10__.RAST.CDS.3210 or Bacillus_toyonensis_HuB4_10__.RAST.CDS.3209 | -
CYOO3: cytochrome-c oxidase (H+/e- = 2) | 2 Ferrocytochrome C [cytosol] + 6 H+ [cytosol] + 0.5 O2 [cytosol] -> 2 Ferricytochrome c [cytosol] + H2O [cytosol] + 4 H+ [extracellular space] | several | 1.9.3.1 | Bacillus_toyonensis_HuB4_10__.RAST.CDS.3209 and Bacillus_toyonensis_HuB4_10__.RAST.CDS.3210 and Bacillus_toyonensis_HuB4_10__.RAST.CDS.3211 and Bacillus_toyonensis_HuB4_10__.RAST.CDS.3208 | -
FDMO: FMNH2-dependent monooxygenase | Reduced FMN + Isethionic acid + O2 -> FMN + glycolaldehyde + H2O + H+ + Sulfite | cytosol | 1.14.14.5 | Bacillus_toyonensis_HuB4_10__.RAST.CDS.2167 | -
FDMO2: FMNH2-dependent monooxygenase (methanesulfonate) | Reduced FMN + methanesulfonate + O2 -> formaldehyde + FMN + H2O + H+ + Sulfite | cytosol | 1.14.14.34, 1.14.14.5, 1.14.14. | Bacillus_toyonensis_HuB4_10__.RAST.CDS.2167 | -
FDMO3: FMNH2-dependent monooxygenase (ethanesulfonate) | ethanesulfonate + Reduced FMN + O2 -> Acetaldehyde + FMN + H2O + H+ + Sulfite | cytosol | - | Bacillus_toyonensis_HuB4_10__.RAST.CDS.2167 | -
FDMO4: FMNH2-dependent monooxygenase (butanesulfonate) | butanesulfonate + Reduced FMN + O2 -> Butanal + FMN + H2O + H+ + Sulfite | cytosol | 1.14.14.5 | Bacillus_toyonensis_HuB4_10__.RAST.CDS.2167 | -
FDMO5: FMN-dependent monooxygenase (hexanesulfonate) | Reduced FMN + hexanesulfonate + O2 -> FMN + H2O + H+ + hexanal + Sulfite | cytosol | - | Bacillus_toyonensis_HuB4_10__.RAST.CDS.2167 | -
FDMO6: FMNH2-dependent monooxygenase (sulfoacetate) | Reduced FMN + O2 + sulfoacetate -> FMN + glyoxylate + H2O + H+ + Sulfite | cytosol | - | Bacillus_toyonensis_HuB4_10__.RAST.CDS.2167 | -
HYD1: hydrogenase (ubiquinone-8: 2 protons) | Hydrogen [cytosol] + 2 H+ [cytosol] + Ubiquinone-8 [cytosol] -> 2 H+ [extracellular space] + Ubiquinol-8 [cytosol] | several | 1.12.99.6 | unknown genes and (Bacillus_toyonensis_HuB4_10__.RAST.CDS.4464 or Bacillus_toyonensis_HuB4_10__.RAST.CDS.4082 or Bacillus_toyonensis_HuB4_10__.RAST.CDS.1161) and unknown genes | -
NADH5: NADH dehydrogenase (ubiquinone-8 ) | H+ + NADH + Ubiquinone-8 -> NAD+ + Ubiquinol-8 | cytosol | 1.6.5.3 | (Bacillus_toyonensis_HuB4_10__.RAST.CDS.4196 or Bacillus_toyonensis_HuB4_10__.RAST.CDS.505 or Bacillus_toyonensis_HuB4_10__.RAST.CDS.4337 or Bacillus_toyonensis_HuB4_10__.RAST.CDS.4208) or Bacillus_toyonensis_HuB4_10__.RAST.CDS.2387 | -
NADH6: NADH dehydrogenase (ubiquinone-8 & 3.5 protons) | 4.5 H+ [cytosol] + NADH [cytosol] + Ubiquinone-8 [cytosol] -> 3.5 H+ [extracellular space] + NAD+ [cytosol] + Ubiquinol-8 [cytosol] | several | 1.6.5.3 | Bacillus_toyonensis_HuB4_10__.RAST.CDS.1244 or (Bacillus_toyonensis_HuB4_10__.RAST.CDS.4543 and Bacillus_toyonensis_HuB4_10__.RAST.CDS.4532 and Bacillus_toyonensis_HuB4_10__.RAST.CDS.4538 and Bacillus_toyonensis_HuB4_10__.RAST.CDS.4535 and Bacillus_toyonensis_HuB4_10__.RAST.CDS.4533 and Bacillus_toyonensis_HuB4_10__.RAST.CDS.4539 and Bacillus_toyonensis_HuB4_10__.RAST.CDS.4536 and unknown gene and Bacillus_toyonensis_HuB4_10__.RAST.CDS.4542 and unknown gene and Bacillus_toyonensis_HuB4_10__.RAST.CDS.4537 and unknown gene and Bacillus_toyonensis_HuB4_10__.RAST.CDS.4540 and (Bacillus_toyonensis_HuB4_10__.RAST.CDS.4534 or Bacillus_toyonensis_HuB4_10__.RAST.CDS.4024)) | -
NADH8: NADH dehydrogenase (demethylmenaquinone-8 & 2.8 protons) | 2-Demethylmenaquinone 8 [cytosol] + 3.8 H+ [cytosol] + NADH [cytosol] -> 2-Demethylmenaquinol 8 [cytosol] + 2.8 H+ [extracellular space] + NAD+ [cytosol] | several | 1.6.5.3 | Bacillus_toyonensis_HuB4_10__.RAST.CDS.1244 | -
NADH9: NADH dehydrogenase (demethylmenaquinone-8 & 0 protons) | 2-Demethylmenaquinone 8 + H+ + NADH -> 2-Demethylmenaquinol 8 + NAD+ | cytosol | 1.6.5.3 | (Bacillus_toyonensis_HuB4_10__.RAST.CDS.4337 or Bacillus_toyonensis_HuB4_10__.RAST.CDS.4208 or Bacillus_toyonensis_HuB4_10__.RAST.CDS.505 or Bacillus_toyonensis_HuB4_10__.RAST.CDS.4196) or Bacillus_toyonensis_HuB4_10__.RAST.CDS.2387 | -
NO3R1: Nitrate reductase (Ubiquinol-8) | 2 H+ [cytosol] + Nitrate [cytosol] + Ubiquinol-8 [cytosol] -> H2O [cytosol] + 2 H+ [extracellular space] + Nitrite [cytosol] + Ubiquinone-8 [cytosol] | several | 1.7.99.4 | 1053210.3.1333_1.peg or 1053210.3.1334_2.peg or 1053210.3.1335_4.peg or 1053210.3.1336_3.peg | -
NTRIR2x: nitrite Reductase (NADH) | 5 H+ + 3 NADH + Nitrite -> 2 H2O + 3 NAD+ + Ammonium | cytosol | 1.7.1.15 | 1053210.3.1348_52.peg or 1053210.3.1349_49.peg | -
NTRIR2y: Nitrite reductase (NADP) | 5 H+ + 3 NADPH + Nitrite -> 2 H2O + 3 NADP+ + Ammonium | cytosol | 1.7.1.4 | 1053210.3.1348_52.peg or 1053210.3.1349_49.peg | -
CYOmq: Cytochrome oxidase, proton pump (Menaquinol) | 4 H+ [cytosol] + Menaquinol 8 [cytosol] + 0.5 O2 [cytosol] -> H2O [cytosol] + 4 H+ [extracellular space] + Menaquinone 8 [cytosol] | several | 1.10.3.12 | 1053210.3.3168_8.peg or 1053210.3.3169_7.peg or 1053210.3.3170_6.peg or 1053210.3.3171_5.peg | -
NADH10: NADH dehydrogenase (menaquinone-8 & 0 protons) | H+ + Menaquinone 8 + NADH -> Menaquinol 8 + NAD+ | cytosol | 1.6.5.3 | (Bacillus_toyonensis_HuB4_10__.RAST.CDS.4208 or Bacillus_toyonensis_HuB4_10__.RAST.CDS.4337 or Bacillus_toyonensis_HuB4_10__.RAST.CDS.505 or Bacillus_toyonensis_HuB4_10__.RAST.CDS.4196) or Bacillus_toyonensis_HuB4_10__.RAST.CDS.2387 | -
CYTBD2: cytochrome oxidase bd (menaquinol-8: 2 protons) | 2 H+ [cytosol] + Menaquinol 8 [cytosol] + 0.5 O2 [cytosol] -> H2O [cytosol] + 2 H+ [extracellular space] + Menaquinone 8 [cytosol] | several | 1.10.3.12 | 1053210.3.1154_17.peg or 1053210.3.1155_19.peg or 1053210.3.4024_17.peg or 1053210.3.4025_19.peg or 1053210.3.4407_17.peg or 1053210.3.4408_19.peg | -
NADH7: NADH dehydrogenase (menaquinone-8 & 2 protons) | 3 H+ [cytosol] + Menaquinone 8 [cytosol] + NADH [cytosol] -> 2 H+ [extracellular space] + Menaquinol 8 [cytosol] + NAD+ [cytosol] | several | 1.6.5.3 | Bacillus_toyonensis_HuB4_10__.RAST.CDS.1244 | -
NO3R2: Nitrate reductase (Menaquinol-8) | 2 H+ [cytosol] + Menaquinol 8 [cytosol] + Nitrate [cytosol] -> H2O [cytosol] + 2 H+ [extracellular space] + Menaquinone 8 [cytosol] + Nitrite [cytosol] | several | 1.7.99.4 | 1053210.3.1333_1.peg or 1053210.3.1334_2.peg or 1053210.3.1335_4.peg or 1053210.3.1336_3.peg | -
bio1 | 0.0030965 10-Formyltetrahydrofolate + 0.0030965 2-Demethylmenaquinone 8 + 0.0030965 5-Methyltetrahydrofolate + 0.0030965 acyl carrier protein + 0.025011 Peptidoglycan polymer (n subunits) + 0.0030965 Adenosylcobalamin + 0.42793 L-alanine + 0.0030965 S-Adenosyl-L-methionine + 0.2467 L-arginine + 0.20083 L-asparagine + 0.20083 L-aspartate + 40.1102 ATP + 0.0030965 calcium(2+) + 0.0030965 Chloride + 0.010648 cardiolipin (tetraoctadecanoyl, n-C18:0) + 0.010648 cardiolipin (14-methyl-hexadecanoyl, anteiso-C17) + 0.010648 cardiolipin (15-methyl-hexadecanoyl, iso-C17) + 0.0030965 CoA + 0.0030965 Co2+ + 0.084104 CTP + 0.0030965 Cu2+ + 0.076147 L-cysteine + 0.020921 dATP + 0.011125 dCTP + 0.011125 dGTP + DNA replication + 0.020921 dTTP + 0.0030965 FAD + 0.0030965 Fe2+ + 0.0030965 Fe3+ + 0.21909 L-glutamine + 0.21909 L-glutamate + 0.50987 Glycine + 0.001806 glycerol teichoic acid (n=45), linked, unsubstituted + 0.001806 glycerol teichoic acid (n=45), linked, D-ala substituted + 0.001806 glycerol teichoic acid (n=45), linked, glucose substituted + 0.0030965 Reduced glutathione + 0.13541 GTP + 35.5403 H2O + 0.079264 L-histidine + 0.2418 L-isoleucine + 0.0030965 potassium + 0.37539 L-leucine + 0.28544 L-lysine + 0.1278 L-methionine + 0.0030965 magnesium + 0.0030965 Mn2+ + 0.0030965 Menaquinone 8 + 0.0030965 NAD+ + 0.0030965 NADP+ + 0.010648 phosphatidylethanolamine (dioctadecanoyl, n-C18:0) + 0.010648 Phosphatidylethanolamine (14-methyl-hexadecanoyl, anteiso-C17) + 0.010648 Phosphatidylethanolamine (15-methyl-hexadecanoyl, iso-C17) + 0.010648 Phosphatidylglycerol (dioctadecanoyl, n-C18:0) + 0.010648 Phosphatidylglycerol (14-methyl-hexadecanoyl, anteiso-C17) + 0.010648 Phosphatidylglycerol (15-methyl-hexadecanoyl, iso-C17) + 0.15452 L-phenylalanine + 0.0030965 Protoheme + 0.18435 L-proline + Protein biosynthesis + 0.0030965 Putrescine + 0.0030965 Pyridoxal 5-phosphate + 0.0030965 Ubiquinone-8 + 0.0030965 Riboflavin + RNA transcription + 0.17946 L-serine + 0.0030965 Siroheme + 0.0030965 sulfate + 0.0030965 Spermidine + 0.001885 minor teichoic acid (acetylgalactosamine glucose phosphate, n=30) + 0.001806 teichuronic acid (GlcA + GalNac, 45 repeating unit) + 0.0030965 5,6,7,8-Tetrahydrofolate + 0.0030965 Thiamine diphosphate + 0.21107 L-threonine + 0.047202 L-tryptophan + 0.12068 L-tyrosine + 0.025011 Undecaprenyl diphosphate + 0.001806 UDP-D-glucuronate + 0.090832 UTP + 0.35223 L-valine + 0.0030965 Zinc -> 0.025011 Peptidoglycan polymer (n-1 subunits) + 40 ADP + 0.0030965 apoprotein + Produced biomass + 0.0030965 Cobinamide + 0.0030965 5,6-Dimethylbenzimidazole + 40 H+ + 39.9969 phosphate + 0.48461 Diphosphate | cytosol | - | - | -